Transport, Inner Membrane in an organism or community that the file does not name
Subsystem of CHCC5614 (Chrats-Melkonian/mi_cheese), a genome-scale metabolic model of an organism or community that the file does not name. It holds 132 reactions and 64 genes.
The model file names no subsystems; reactions are grouped by the subsystem or pathway that their identifiers have in BiGG, VMH, KEGG or MetaCyc, so a group may be only a fragment of its pathway.

reaction | equation | compartment | EC | gene rule | PMID
12DGR120tipp: 1,2 diacylglycerol transport via flipping (periplasm to cytoplasm, n-C12:0) | 1,2-Diacyl-sn-glycerol (didodecanoyl, n-C12:0) [periplasm] → 1,2-Diacyl-sn-glycerol (didodecanoyl, n-C12:0) [cytosol] | several | - | - | -
12DGR140tipp: 1,2 diacylglycerol transport via flipping (periplasm to cytoplasm, n-C14:0) | 1,2-Diacyl-sn-glycerol (ditetradecanoyl, n-C14:0) [periplasm] → 1,2-Diacyl-sn-glycerol (ditetradecanoyl, n-C14:0) [cytosol] | several | - | - | -
12DGR141tipp: 1,2 diacylglycerol transport via flipping (periplasm to cytoplasm, n-C14:1) | 1,2-Diacyl-sn-glycerol (ditetradec-7-enoyl, n-C14:1) [periplasm] → 1,2-Diacyl-sn-glycerol (ditetradec-7-enoyl, n-C14:1) [cytosol] | several | - | - | -
12DGR160tipp: 1,2 diacylglycerol transport via flipping (periplasm to cytoplasm, n-C16:0) | 1,2-Diacyl-sn-glycerol (dihexadecanoyl, n-C16:0) [periplasm] → 1,2-Diacyl-sn-glycerol (dihexadecanoyl, n-C16:0) [cytosol] | several | - | - | -
12DGR161tipp: 1,2 diacylglycerol transport via flipping (periplasm to cytoplasm, n-C16:1) | 1,2-Diacyl-sn-glycerol (dihexadec-9-enoyl, n-C16:1) [periplasm] → 1,2-Diacyl-sn-glycerol (dihexadec-9-enoyl, n-C16:1) [cytosol] | several | - | - | -
12DGR180tipp: 1,2 diacylglycerol transport via flipping (periplasm to cytoplasm, n-C18:0) | 1,2-Diacyl-sn-glycerol (dioctadecanoyl, n-C18:0) [periplasm] → 1,2-Diacyl-sn-glycerol (dioctadecanoyl, n-C18:0) [cytosol] | several | - | - | -
12DGR181tipp: 1,2 diacylglycerol transport via flipping (periplasm to cytoplasm, n-C18:1) | 1,2-Diacyl-sn-glycerol (dioctadec-11-enoyl, n-C18:1) [periplasm] → 1,2-Diacyl-sn-glycerol (dioctadec-11-enoyl, n-C18:1) [cytosol] | several | - | - | -
2AGPE120tipp: 2-Acyl-sn-glycero-3-phosphoethanolamine (n-C12:0) transporter via facilitated diffusion (periplasm) | 2-Acyl-sn-glycero-3-phosphoethanolamine (n-C12:0) [periplasm] → 2-Acyl-sn-glycero-3-phosphoethanolamine (n-C12:0) [cytosol] | several | - | - | -
2AGPE140tipp: 2-Acyl-sn-glycero-3-phosphoethanolamine (n-C14:0) transporter via facilitated diffusion (periplasm) | 2-Acyl-sn-glycero-3-phosphoethanolamine (n-C14:0) [periplasm] → 2-Acyl-sn-glycero-3-phosphoethanolamine (n-C14:0) [cytosol] | several | - | - | -
2AGPE141tipp: 2-Acyl-sn-glycero-3-phosphoethanolamine (n-C14:1) transporter via facilitated diffusion (periplasm) | 2-Acyl-sn-glycero-3-phosphoethanolamine (n-C14:1) [periplasm] → 2-Acyl-sn-glycero-3-phosphoethanolamine (n-C14:1) [cytosol] | several | - | - | -
2AGPE160tipp: 2-Acyl-sn-glycero-3-phosphoethanolamine (n-C16:0) transporter via facilitated diffusion (periplasm) | 2-Acyl-sn-glycero-3-phosphoethanolamine (n-C16:0) [periplasm] → 2-Acyl-sn-glycero-3-phosphoethanolamine (n-C16:0) [cytosol] | several | - | - | -
2AGPE161tipp: 2-Acyl-sn-glycero-3-phosphoethanolamine (n-C16:1) transporter via facilitated diffusion (periplasm) | 2-Acyl-sn-glycero-3-phosphoethanolamine (n-C16:1) [periplasm] → 2-Acyl-sn-glycero-3-phosphoethanolamine (n-C16:1) [cytosol] | several | - | - | -
2AGPE180tipp: 2-Acyl-sn-glycero-3-phosphoethanolamine (n-C18:0) transporter via facilitated diffusion (periplasm) | 2-Acyl-sn-glycero-3-phosphoethanolamine (n-C18:0) [periplasm] → 2-Acyl-sn-glycero-3-phosphoethanolamine (n-C18:0) [cytosol] | several | - | - | -
2AGPE181tipp: 2-Acyl-sn-glycero-3-phosphoethanolamine (n-C18:1) transporter via facilitated diffusion (periplasm) | 2-Acyl-sn-glycero-3-phosphoethanolamine (n-C18:1) [periplasm] → 2-Acyl-sn-glycero-3-phosphoethanolamine (n-C18:1) [cytosol] | several | - | - | -
2AGPG120tipp: 2-Acyl-sn-glycero-3-phosphoglycerol (n-C12:0) transporter via facilitated diffusion (periplasm) | 2-Acyl-sn-glycero-3-phosphoglycerol (n-C12:0) [periplasm] → 2-Acyl-sn-glycero-3-phosphoglycerol (n-C12:0) [cytosol] | several | - | - | -
2AGPG140tipp: 2-Acyl-sn-glycero-3-phosphoglycerol (n-C14:0) transporter via facilitated diffusion (periplasm) | 2-Acyl-sn-glycero-3-phosphoglycerol (n-C14:0) [periplasm] → 2-Acyl-sn-glycero-3-phosphoglycerol (n-C14:0) [cytosol] | several | - | - | -
2AGPG141tipp: 2-Acyl-sn-glycero-3-phosphoglycerol (n-C14:1) transporter via facilitated diffusion (periplasm) | 2-Acyl-sn-glycero-3-phosphoglycerol (n-C14:1) [periplasm] → 2-Acyl-sn-glycero-3-phosphoglycerol (n-C14:1) [cytosol] | several | - | - | -
2AGPG160tipp: 2-Acyl-sn-glycero-3-phosphoglycerol (n-C16:0) transporter via facilitated diffusion (periplasm) | 2-Acyl-sn-glycero-3-phosphoglycerol (n-C16:0) [periplasm] → 2-Acyl-sn-glycero-3-phosphoglycerol (n-C16:0) [cytosol] | several | - | - | -
2AGPG161tipp: 2-Acyl-sn-glycero-3-phosphoglycerol (n-C16:1) transporter via facilitated diffusion (periplasm) | 2-Acyl-sn-glycero-3-phosphoglycerol (n-C16:1) [periplasm] → 2-Acyl-sn-glycero-3-phosphoglycerol (n-C16:1) [cytosol] | several | - | - | -
2AGPG180tipp: 2-Acyl-sn-glycero-3-phosphoglycerol (n-C18:0) transporter via facilitated diffusion (periplasm) | 2-Acyl-sn-glycero-3-phosphoglycerol (n-C18:0) [periplasm] → 2-Acyl-sn-glycero-3-phosphoglycerol (n-C18:0) [cytosol] | several | - | - | -
2AGPG181tipp: 2-Acyl-sn-glycero-3-phosphoglycerol (n-C18:1) transporter via facilitated diffusion (periplasm) | 2-Acyl-sn-glycero-3-phosphoglycerol (n-C18:1) [periplasm] → 2-Acyl-sn-glycero-3-phosphoglycerol (n-C18:1) [cytosol] | several | - | - | -
2DHGLCNkt_tpp: 2DHGLCNkt tpp | H+ [periplasm] + 2-Dehydro-D-gluconate [periplasm] → H+ [cytosol] + 2-Dehydro-D-gluconate [cytosol] | several | - | - | -
2PGt6pp: D Glycerate 2 phosphate phosphate antiporter periplasm | Phosphate [cytosol] + D-Glycerate 2-phosphate [periplasm] → D-Glycerate 2-phosphate [cytosol] + Phosphate [periplasm] | several | - | CHCC5614_ID_43_23 | -
3_4DHBZ1t_pp: 3,4DHBZ1t LPAREN pp RPAREN | H+ [periplasm] + 3,4-Dihydroxybenzoate [periplasm] ⇌ H+ [cytosol] + 3,4-Dihydroxybenzoate [cytosol] | several | - | CHCC5614_ID_76_11 | -
3PGt6pp: 3 Phospho D glycerate phosphate antiporter periplasm | Phosphate [cytosol] + 3-Phospho-D-glycerate [periplasm] → 3-Phospho-D-glycerate [cytosol] + Phosphate [periplasm] | several | - | CHCC5614_ID_43_23 | -
4HOXPACt2pp: 4 hydroxyphenylacetate transport in via proton symport periplasm | H+ [periplasm] + 4-Hydroxyphenylacetate [periplasm] → H+ [cytosol] + 4-Hydroxyphenylacetate [cytosol] | several | - | CHCC5614_ID_6_54 | -
ADEt2rpp: Adenine transport via proton symport (reversible) (periplasm) | Adenine [periplasm] + H+ [periplasm] ⇌ Adenine [cytosol] + H+ [cytosol] | several | - | CHCC5614_ID_3_20 | -
ADNt2pp: Adenosine transport in via proton symport (periplasm) | Adenosine [periplasm] + H+ [periplasm] ⇌ Adenosine [cytosol] + H+ [cytosol] | several | - | - | -
ALAabcpp: L-alanine transport via ABC system (periplasm) | ATP [cytosol] + H2O [cytosol] + L-Alanine [periplasm] → ADP [cytosol] + L-Alanine [cytosol] + H+ [cytosol] + Phosphate [cytosol] | several | - | CHCC5614_ID_19_92 | -
ALAALAabcpp: D-alanyl-D-alanine (DalaDala) transport via ABC system (periplasm) | ATP [cytosol] + H2O [cytosol] + D-Alanyl-D-alanine [periplasm] → ADP [cytosol] + D-Alanyl-D-alanine [cytosol] + H+ [cytosol] + Phosphate [cytosol] | several | - | (CHCC5614_ID_23_36 and CHCC5614_ID_71_7) or (CHCC5614_ID_71_6 and CHCC5614_ID_71_7) | -
ALAt2pp: L-alanine transport in via proton symport (periplasm) | L-Alanine [periplasm] + H+ [periplasm] → L-Alanine [cytosol] + H+ [cytosol] | several | - | CHCC5614_ID_13_122 | -
ARBt3ipp: L-arabinose transport via proton antiport (periplasm) | L-Arabinose [cytosol] + H+ [periplasm] → H+ [cytosol] + L-Arabinose [periplasm] | several | - | CHCC5614_ID_10_12 | -
ARGabcpp: L-arginine transport via ABC system (periplasm) | ATP [cytosol] + H2O [cytosol] + L-Arginine [periplasm] → ADP [cytosol] + L-Arginine [cytosol] + H+ [cytosol] + Phosphate [cytosol] | several | 3.6.3.21 | CHCC5614_ID_19_92 or CHCC5614_ID_26_125 or CHCC5614_ID_34_3 or CHCC5614_ID_3_50 or CHCC5614_ID_7_15 | -
ARGORNt7pp: Arginine/ornithine antiporter (periplasm) | Ornithine [cytosol] + L-Arginine [periplasm] ⇌ L-Arginine [cytosol] + Ornithine [periplasm] | several | - | CHCC5614_ID_26_87 | -
ORNabcpp: Ornithine transport via ABC system (periplasm) | ATP [cytosol] + H2O [cytosol] + Ornithine [periplasm] → ADP [cytosol] + H+ [cytosol] + Ornithine [cytosol] + Phosphate [cytosol] | several | 3.6.3.21 | CHCC5614_ID_19_92 or CHCC5614_ID_34_3 or CHCC5614_ID_7_15 | -
ASO3t8pp: Arsenite efflux via ATP hydrolysis (periplasm) | Arsenite [cytosol] + ATP [cytosol] + H2O [cytosol] → ADP [cytosol] + H+ [cytosol] + Phosphate [cytosol] + Arsenite [periplasm] | several | 3.6.3.16 | - | -
ASO4rt2rpp: Arsenate reversible transport via symport (periplasm) | H+ [periplasm] + Arsenate [periplasm] ⇌ Arsenate [cytosol] + H+ [cytosol] | several | - | - | -
ASPabcpp: L-aspartate transport via ABC system (periplasm) | ATP [cytosol] + H2O [cytosol] + L-Aspartate [periplasm] → ADP [cytosol] + L-Aspartate [cytosol] + H+ [cytosol] + Phosphate [cytosol] | several | 3.6.3.21 | CHCC5614_ID_26_125 or CHCC5614_ID_3_51 or CHCC5614_ID_8_23 | -
BALAt2pp: Beta-alanine transport in via proton symport (periplasm) | Beta-Alanine [periplasm] + H+ [periplasm] → Beta-Alanine [cytosol] + H+ [cytosol] | several | - | CHCC5614_ID_13_122 | -
CA2abcpp: Calcium transport via ABC system (periplasm) | ATP [cytosol] + H2O [cytosol] + Calcium [periplasm] → ADP [cytosol] + Calcium [cytosol] + H+ [cytosol] + Phosphate [cytosol] | several | 3.6.3.8 | CHCC5614_ID_22_1 | -
CGLYabcpp: L-Cysteinylglycine (Cys-Gly) transport via ABC system (periplasm) | ATP [cytosol] + H2O [cytosol] + Cys-Gly [periplasm] → ADP [cytosol] + Cys-Gly [cytosol] + H+ [cytosol] + Phosphate [cytosol] | several | - | (CHCC5614_ID_23_36 and CHCC5614_ID_71_7) or (CHCC5614_ID_71_6 and CHCC5614_ID_71_7) | -
CRNt2rpp: L-carnitine outward transport (H+ antiport) | L-Carnitine [periplasm] + H+ [periplasm] ⇌ L-Carnitine [cytosol] + H+ [cytosol] | several | - | - | -
CRNt7pp: Carnitine/butyrobetaine antiporter (periplasm) | Gamma-butyrobetaine [cytosol] + L-Carnitine [periplasm] → L-Carnitine [cytosol] + Gamma-butyrobetaine [periplasm] | several | - | - | -
CYTDt2pp: Cytidine transport in via proton symport (periplasm) | Cytidine [periplasm] + H+ [periplasm] ⇌ Cytidine [cytosol] + H+ [cytosol] | several | - | - | -
DALAt2pp: D-alanine transport in via proton symport (periplasm) | D-Alanine [periplasm] + H+ [periplasm] → D-Alanine [cytosol] + H+ [cytosol] | several | - | CHCC5614_ID_13_122 | -
DARBt3ipp: D-arabinose transport via proton antiport (periplasm) | H+ [periplasm] + D Arabinose [cytosol] → H+ [cytosol] + D Arabinose [periplasm] | several | - | CHCC5614_ID_10_12 or CHCC5614_ID_28_22 | -
DSERt2pp: D-serine transport in via proton symport (periplasm) | H+ [periplasm] + D-Serine [periplasm] → H+ [cytosol] + D-Serine [cytosol] | several | - | CHCC5614_ID_13_122 | -
FE3Gabcpp: Iron (III) transport via ABC system (GTP) (periplasm) | GTP [cytosol] + H2O [cytosol] + Fe3+ [periplasm] → Fe3+ [cytosol] + GDP [cytosol] + H+ [cytosol] + Phosphate [cytosol] | several | - | CHCC5614_ID_13_126 | -
FEENTER2tpp: Enterochelin transport2 via ABC system periplasm | ATP [cytosol] + Enterochelin [cytosol] + H2O [cytosol] → ADP [cytosol] + H+ [cytosol] + Phosphate [cytosol] + Enterochelin [periplasm] | several | - | CHCC5614_ID_52_41 | -
GALabcpp: D-galactose transport via ABC system (periplasm) | ATP [cytosol] + H2O [cytosol] + D-Galactose [periplasm] → ADP [cytosol] + D-Galactose [cytosol] + H+ [cytosol] + Phosphate [cytosol] | several | 3.6.3.17 | CHCC5614_ID_5_18 or (CHCC5614_ID_5_18 and CHCC5614_ID_66_11) | -
GLCabcpp: D-glucose transport via ABC system (periplasm) | ATP [cytosol] + H2O [cytosol] + D-Glucose [periplasm] → ADP [cytosol] + D-Glucose [cytosol] + H+ [cytosol] + Phosphate [cytosol] | several | 3.6.3.17 | CHCC5614_ID_72_2 | -
GLNabcpp: L-glutamine transport via ABC system (periplasm) | ATP [cytosol] + H2O [cytosol] + L-Glutamine [periplasm] → ADP [cytosol] + L-Glutamine [cytosol] + H+ [cytosol] + Phosphate [cytosol] | several | 3.6.3.21 | CHCC5614_ID_10_50 or CHCC5614_ID_19_92 or CHCC5614_ID_3_50 | -
GLUabcpp: L-glutamate transport via ABC system (periplasm) | ATP [cytosol] + H2O [cytosol] + L-Glutamate [periplasm] → ADP [cytosol] + L-Glutamate [cytosol] + H+ [cytosol] + Phosphate [cytosol] | several | 3.6.3.21 | CHCC5614_ID_26_125 or CHCC5614_ID_3_51 or CHCC5614_ID_8_23 | -
GLUABUTt7pp: 4-aminobutyrate/glutamate antiport (periplasm) | 4-Aminobutanoate [cytosol] + L-Glutamate [periplasm] ⇌ L-Glutamate [cytosol] + 4-Aminobutanoate [periplasm] | several | - | CHCC5614_ID_52_17 | -
GLYBabcpp: Glycine betaine transport via ABC system (periplasm) | ATP [cytosol] + H2O [cytosol] + Glycine betaine [periplasm] → ADP [cytosol] + Glycine betaine [cytosol] + H+ [cytosol] + Phosphate [cytosol] | several | - | CHCC5614_ID_10_48 or CHCC5614_ID_89_3 | -
GLYt2pp: Glycine transport in via proton symport (periplasm) | Glycine [periplasm] + H+ [periplasm] → Glycine [cytosol] + H+ [cytosol] | several | - | CHCC5614_ID_13_122 | -
H2Otpp: H2O transport via diffusion (periplasm) | H2O [periplasm] ⇌ H2O [cytosol] | several | - | none (spontaneous) | -
HISabcpp: L-histidine transport via ABC system (periplasm) | ATP [cytosol] + H2O [cytosol] + L-Histidine [periplasm] → ADP [cytosol] + H+ [cytosol] + L-Histidine [cytosol] + Phosphate [cytosol] | several | 3.6.3.21 | CHCC5614_ID_19_92 or CHCC5614_ID_34_3 or CHCC5614_ID_3_50 or CHCC5614_ID_7_15 | -
HISt2rpp: L-histidine reversible transport via proton symport (periplasm) | H+ [periplasm] + L-Histidine [periplasm] ⇌ H+ [cytosol] + L-Histidine [cytosol] | several | - | CHCC5614_ID_19_89 | -
LCTSt3ipp: Lactose transport via proton aniport (periplasm) | Lactose [cytosol] + H+ [periplasm] → H+ [cytosol] + Lactose [periplasm] | several | - | CHCC5614_ID_10_12 | -
LEUabcpp: L-leucine transport via ABC system (periplasm) | ATP [cytosol] + H2O [cytosol] + L-Leucine [periplasm] → ADP [cytosol] + H+ [cytosol] + L-Leucine [cytosol] + Phosphate [cytosol] | several | - | CHCC5614_ID_19_92 | -
LEUt2rpp: L-leucine reversible transport via proton symport (periplasm) | H+ [periplasm] + L-Leucine [periplasm] ⇌ H+ [cytosol] + L-Leucine [cytosol] | several | - | - | -
LYSabcpp: L-lysine transport via ABC system (periplasm) | ATP [cytosol] + H2O [cytosol] + L-Lysine [periplasm] → ADP [cytosol] + H+ [cytosol] + L-Lysine [cytosol] + Phosphate [cytosol] | several | 3.6.3.21 | CHCC5614_ID_19_92 or CHCC5614_ID_34_3 or CHCC5614_ID_3_50 or CHCC5614_ID_7_15 | -
LYSt2pp: L-lysine transport in via proton symport (periplasm) | H+ [periplasm] + L-Lysine [periplasm] → H+ [cytosol] + L-Lysine [cytosol] | several | - | CHCC5614_ID_13_111 or CHCC5614_ID_25_16 | -
NMNPtpp: NMN permease (periplasm) | NMN [periplasm] → NMN [cytosol] | several | - | CHCC5614_ID_27_3 | -
OXFOt4pp: Oxalate:Formate antiporter (periplasm) | Formate [cytosol] + Oxalate [periplasm] ⇌ Oxalate [cytosol] + Formate [periplasm] | several | - | CHCC5614_ID_57_2 | -
PA120abcpp: Phosphatidate transport via ABC system (n-C12:0, periplasm) | ATP [cytosol] + H2O [cytosol] + 1,2-didodecanoyl-sn-glycerol 3-phosphate [cytosol] → ADP [cytosol] + H+ [cytosol] + Phosphate [cytosol] + 1,2-didodecanoyl-sn-glycerol 3-phosphate [periplasm] | several | - | CHCC5614_ID_8_15 | -
PA140abcpp: Phosphatidate transport via ABC system (n-C14:0, periplasm) | ATP [cytosol] + H2O [cytosol] + 1,2-ditetradecanoyl-sn-glycerol 3-phosphate [cytosol] → ADP [cytosol] + H+ [cytosol] + Phosphate [cytosol] + 1,2-ditetradecanoyl-sn-glycerol 3-phosphate [periplasm] | several | - | CHCC5614_ID_8_15 | -
PA141abcpp: Phosphatidate transport via ABC system (n-C14:1, periplasm) | ATP [cytosol] + H2O [cytosol] + 1,2-ditetradec-7-enoyl-sn-glycerol 3-phosphate [cytosol] → ADP [cytosol] + H+ [cytosol] + Phosphate [cytosol] + 1,2-ditetradec-7-enoyl-sn-glycerol 3-phosphate [periplasm] | several | - | CHCC5614_ID_8_15 | -
PA160abcpp: Phosphatidate transport via ABC system (n-C16:0, periplasm) | ATP [cytosol] + H2O [cytosol] + 1,2-dihexadecanoyl-sn-glycerol 3-phosphate [cytosol] → ADP [cytosol] + H+ [cytosol] + Phosphate [cytosol] + 1,2-dihexadecanoyl-sn-glycerol 3-phosphate [periplasm] | several | - | CHCC5614_ID_8_15 | -
PA161abcpp: Phosphatidate transport via ABC system (n-C16:1, periplasm) | ATP [cytosol] + H2O [cytosol] + 1,2-dihexadec-9-enoyl-sn-glycerol 3-phosphate [cytosol] → ADP [cytosol] + H+ [cytosol] + Phosphate [cytosol] + 1,2-dihexadec-9-enoyl-sn-glycerol 3-phosphate [periplasm] | several | - | CHCC5614_ID_8_15 | -
PA180abcpp: Phosphatidate transport via ABC system (n-C18:0, periplasm) | ATP [cytosol] + H2O [cytosol] + 1,2-dioctadecanoyl-sn-glycerol 3-phosphate [cytosol] → ADP [cytosol] + H+ [cytosol] + Phosphate [cytosol] + 1,2-dioctadecanoyl-sn-glycerol 3-phosphate [periplasm] | several | - | CHCC5614_ID_8_15 | -
PA181abcpp: Phosphatidate transport via ABC system (n-C18:1, periplasm) | ATP [cytosol] + H2O [cytosol] + 1,2-dioctadec-11-enoyl-sn-glycerol 3-phosphate [cytosol] → ADP [cytosol] + H+ [cytosol] + Phosphate [cytosol] + 1,2-dioctadec-11-enoyl-sn-glycerol 3-phosphate [periplasm] | several | - | CHCC5614_ID_8_15 | -
PE120abcpp: Phosphatidylethanolamine transport via ABC system (n-C12:0, periplasm) | ATP [cytosol] + H2O [cytosol] + Phosphatidylethanolamine (didodecanoyl, n-C12:0) [cytosol] → ADP [cytosol] + H+ [cytosol] + Phosphate [cytosol] + Phosphatidylethanolamine (didodecanoyl, n-C12:0) [periplasm] | several | - | CHCC5614_ID_8_15 | -
PE140abcpp: Phosphatidylethanolamine transport via ABC system (n-C14:0, periplasm) | ATP [cytosol] + H2O [cytosol] + Phosphatidylethanolamine (ditetradecanoyl, n-C14:0) [cytosol] → ADP [cytosol] + H+ [cytosol] + Phosphate [cytosol] + Phosphatidylethanolamine (ditetradecanoyl, n-C14:0) [periplasm] | several | - | CHCC5614_ID_8_15 | -
PE141abcpp: Phosphatidylethanolamine transport via ABC system (n-C14:1, periplasm) | ATP [cytosol] + H2O [cytosol] + Phosphatidylethanolamine (ditetradec-7-enoyl, n-C14:1) [cytosol] → ADP [cytosol] + H+ [cytosol] + Phosphate [cytosol] + Phosphatidylethanolamine (ditetradec-7-enoyl, n-C14:1) [periplasm] | several | - | CHCC5614_ID_8_15 | -
PE160abcpp: Phosphatidylethanolamine transport via ABC system (n-C16:0, periplasm) | ATP [cytosol] + H2O [cytosol] + Phosphatidylethanolamine (dihexadecanoyl, n-C16:0) [cytosol] → ADP [cytosol] + H+ [cytosol] + Phosphate [cytosol] + Phosphatidylethanolamine (dihexadecanoyl, n-C16:0) [periplasm] | several | - | CHCC5614_ID_8_15 | -
PE161abcpp: Phosphatidylethanolamine transport via ABC system (n-C16:1, periplasm) | ATP [cytosol] + H2O [cytosol] + Phosphatidylethanolamine (dihexadec-9enoyl, n-C16:1) [cytosol] → ADP [cytosol] + H+ [cytosol] + Phosphate [cytosol] + Phosphatidylethanolamine (dihexadec-9enoyl, n-C16:1) [periplasm] | several | - | CHCC5614_ID_8_15 | -
PE180abcpp: Phosphatidylethanolamine transport via ABC system (n-C18:0, periplasm) | ATP [cytosol] + H2O [cytosol] + Phosphatidylethanolamine (dioctadecanoyl, n-C18:0) [cytosol] → ADP [cytosol] + H+ [cytosol] + Phosphate [cytosol] + Phosphatidylethanolamine (dioctadecanoyl, n-C18:0) [periplasm] | several | - | CHCC5614_ID_8_15 | -
PE181abcpp: Phosphatidylethanolamine transport via ABC system (n-C18:1, periplasm) | ATP [cytosol] + H2O [cytosol] + Phosphatidylethanolamine (dioctadec-11-enoyl, n-C18:1) [cytosol] → ADP [cytosol] + H+ [cytosol] + Phosphate [cytosol] + Phosphatidylethanolamine (dioctadec-11-enoyl, n-C18:1) [periplasm] | several | - | CHCC5614_ID_8_15 | -
PEPt6pp: Phosphoenolpyruvate phosphate antiporter periplasm | Phosphate [cytosol] + Phosphoenolpyruvate [periplasm] → Phosphoenolpyruvate [cytosol] + Phosphate [periplasm] | several | - | CHCC5614_ID_43_23 | -
ARBTptspp: Arbutin transport via PEP:Pyr PTS (periplasm) | Phosphoenolpyruvate [cytosol] + Arbutin [periplasm] → Arbutin 6-phosphate [cytosol] + Pyruvate [cytosol] | several | - | CHCC5614_ID_62_2 or CHCC5614_ID_65_17 | -
PYRt2rpp: Pyruvate reversible transport via proton symport (periplasm) | H+ [periplasm] + Pyruvate [periplasm] ⇌ H+ [cytosol] + Pyruvate [cytosol] | several | - | - | -
CELBpts: Cellobiose transport via PEPPyr PTS | Phosphoenolpyruvate [cytosol] + Cellobiose [extracellular space] → Pyruvate [cytosol] + 6pgg c [cytosol] | several | - | (CHCC5614_ID_13_60 and CHCC5614_ID_35_4 and CHCC5614_ID_35_5) or (CHCC5614_ID_13_60 and CHCC5614_ID_13_62 and CHCC5614_ID_13_63 and CHCC5614_ID_35_4 and CHCC5614_ID_35_5) | -
FRUpts2pp: Fructose transport via PEP:Pyr PTS (f6p generating) (periplasm) | Phosphoenolpyruvate [cytosol] + D-Fructose [periplasm] → D-Fructose 6-phosphate [cytosol] + Pyruvate [cytosol] | several | - | (CHCC5614_ID_4_6 and CHCC5614_ID_4_7) or (CHCC5614_ID_4_5 and CHCC5614_ID_4_6 and CHCC5614_ID_4_7) | -
FRUptspp: D-fructose transport via PEP:Pyr PTS (periplasm) | Phosphoenolpyruvate [cytosol] + D-Fructose [periplasm] → D-Fructose 1-phosphate [cytosol] + Pyruvate [cytosol] | several | - | CHCC5614_ID_36_6 | -
GLCptspp: D-glucose transport via PEP:Pyr PTS (periplasm) | Phosphoenolpyruvate [cytosol] + D-Glucose [periplasm] → D-Glucose 6-phosphate [cytosol] + Pyruvate [cytosol] | several | - | (CHCC5614_ID_4_6 and CHCC5614_ID_4_7) or (CHCC5614_ID_4_5 and CHCC5614_ID_4_6 and CHCC5614_ID_4_7) | -
MNLptspp: Mannitol transport via PEP:Pyr PTS (periplasm) | Phosphoenolpyruvate [cytosol] + D-Mannitol [periplasm] → D-Mannitol 1-phosphate [cytosol] + Pyruvate [cytosol] | several | - | CHCC5614_ID_39_20 | -
SALCptspp: Salicin transport via PEPPyr  periplasm | Phosphoenolpyruvate [cytosol] + Salicin [periplasm] → Pyruvate [cytosol] + Salicin 6-phosphate [cytosol] | several | - | CHCC5614_ID_56_18 or (CHCC5614_ID_36_3 and CHCC5614_ID_56_18) | -
SUCptspp: Sucrose transport via PEP:Pyr  (periplasm) | Phosphoenolpyruvate [cytosol] + Sucrose [periplasm] → Pyruvate [cytosol] + Sucrose 6-phosphate [cytosol] | several | - | CHCC5614_ID_13_48 | -
PG120abcpp: Phosphatidylglycerol transport via ABC system (n-C12:0, periplasm) | ATP [cytosol] + H2O [cytosol] + Phosphatidylglycerol (didodecanoyl, n-C12:0) [cytosol] → ADP [cytosol] + H+ [cytosol] + Phosphate [cytosol] + Phosphatidylglycerol (didodecanoyl, n-C12:0) [periplasm] | several | - | CHCC5614_ID_8_15 | -
PG140abcpp: Phosphatidylglycerol transport via ABC system (n-C14:0, periplasm) | ATP [cytosol] + H2O [cytosol] + Phosphatidylglycerol (ditetradecanoyl, n-C14:0) [cytosol] → ADP [cytosol] + H+ [cytosol] + Phosphate [cytosol] + Phosphatidylglycerol (ditetradecanoyl, n-C14:0) [periplasm] | several | - | CHCC5614_ID_8_15 | -
PG141abcpp: Phosphatidylglycerol transport via ABC system (n-C14:1, periplasm) | ATP [cytosol] + H2O [cytosol] + Phosphatidylglycerol (ditetradec-7-enoyl, n-C14:1) [cytosol] → ADP [cytosol] + H+ [cytosol] + Phosphate [cytosol] + Phosphatidylglycerol (ditetradec-7-enoyl, n-C14:1) [periplasm] | several | - | CHCC5614_ID_8_15 | -
PG160abcpp: Phosphatidylglycerol transport via ABC system (n-C16:0, periplasm) | ATP [cytosol] + H2O [cytosol] + Phosphatidylglycerol (dihexadecanoyl, n-C16:0) [cytosol] → ADP [cytosol] + H+ [cytosol] + Phosphate [cytosol] + Phosphatidylglycerol (dihexadecanoyl, n-C16:0) [periplasm] | several | - | CHCC5614_ID_8_15 | -
PG161abcpp: Phosphatidylglycerol transport via ABC system (n-C16:1, periplasm) | ATP [cytosol] + H2O [cytosol] + Phosphatidylglycerol (dihexadec-9-enoyl, n-C16:1) [cytosol] → ADP [cytosol] + H+ [cytosol] + Phosphate [cytosol] + Phosphatidylglycerol (dihexadec-9-enoyl, n-C16:1) [periplasm] | several | - | CHCC5614_ID_8_15 | -
PG180abcpp: Phosphatidylglycerol transport via ABC system (n-C18:0, periplasm) | ATP [cytosol] + H2O [cytosol] + Phosphatidylglycerol (dioctadecanoyl, n-C18:0) [cytosol] → ADP [cytosol] + H+ [cytosol] + Phosphate [cytosol] + Phosphatidylglycerol (dioctadecanoyl, n-C18:0) [periplasm] | several | - | CHCC5614_ID_8_15 | -
PG181abcpp: Phosphatidylglycerol transport via ABC system (n-C18:1, periplasm) | ATP [cytosol] + H2O [cytosol] + Phosphatidylglycerol (dioctadec-11-enoyl, n-C18:1) [cytosol] → ADP [cytosol] + H+ [cytosol] + Phosphate [cytosol] + Phosphatidylglycerol (dioctadec-11-enoyl, n-C18:1) [periplasm] | several | - | CHCC5614_ID_8_15 | -
PGP120abcpp: Phosphatidylglycerophosphate transport via ABC system (n-C12:0, periplasm) | ATP [cytosol] + H2O [cytosol] + Phosphatidylglycerophosphate (didodecanoyl, n-C12:0) [cytosol] → ADP [cytosol] + H+ [cytosol] + Phosphate [cytosol] + Phosphatidylglycerophosphate (didodecanoyl, n-C12:0) [periplasm] | several | - | CHCC5614_ID_8_15 | -
PGP140abcpp: Phosphatidylglycerophosphate transport via ABC system (n-C14:0, periplasm) | ATP [cytosol] + H2O [cytosol] + Phosphatidylglycerophosphate (ditetradecanoyl, n-C14:0) [cytosol] → ADP [cytosol] + H+ [cytosol] + Phosphate [cytosol] + Phosphatidylglycerophosphate (ditetradecanoyl, n-C14:0) [periplasm] | several | - | CHCC5614_ID_8_15 | -
PGP141abcpp: Phosphatidylglycerophosphate transport via ABC system (n-C14:1, periplasm) | ATP [cytosol] + H2O [cytosol] + Phosphatidylglycerophosphate (ditetradec-7-enoyl, n-C14:1) [cytosol] → ADP [cytosol] + H+ [cytosol] + Phosphate [cytosol] + Phosphatidylglycerophosphate (ditetradec-7-enoyl, n-C14:1) [periplasm] | several | - | CHCC5614_ID_8_15 | -
PGP160abcpp: Phosphatidylglycerophosphate transport via ABC system (n-C16:0, periplasm) | ATP [cytosol] + H2O [cytosol] + Phosphatidylglycerophosphate (dihexadecanoyl, n-C16:0) [cytosol] → ADP [cytosol] + H+ [cytosol] + Phosphate [cytosol] + Phosphatidylglycerophosphate (dihexadecanoyl, n-C16:0) [periplasm] | several | - | CHCC5614_ID_8_15 | -
PGP161abcpp: Phosphatidylglycerophosphate transport via ABC system (n-C16:1, periplasm) | ATP [cytosol] + H2O [cytosol] + Phosphatidylglycerophosphate (dihexadec-9-enoyl, n-C16:1) [cytosol] → ADP [cytosol] + H+ [cytosol] + Phosphate [cytosol] + Phosphatidylglycerophosphate (dihexadec-9-enoyl, n-C16:1) [periplasm] | several | - | CHCC5614_ID_8_15 | -
PGP180abcpp: Phosphatidylglycerophosphate transport via ABC system (n-C18:0, periplasm) | ATP [cytosol] + H2O [cytosol] + Phosphatidylglycerophosphate (dioctadecanoyl, n-C18:0) [cytosol] → ADP [cytosol] + H+ [cytosol] + Phosphate [cytosol] + Phosphatidylglycerophosphate (dioctadecanoyl, n-C18:0) [periplasm] | several | - | CHCC5614_ID_8_15 | -
PGP181abcpp: Phosphatidylglycerophosphate transport via ABC system (n-C18:1, periplasm) | ATP [cytosol] + H2O [cytosol] + Phosphatidylglycerophosphate (dioctadec-11-enoyl, n-C18:1) [cytosol] → ADP [cytosol] + H+ [cytosol] + Phosphate [cytosol] + Phosphatidylglycerophosphate (dioctadec-11-enoyl, n-C18:1) [periplasm] | several | - | CHCC5614_ID_8_15 | -
PHEMEabcpp: Protoheme transport via ABC system (periplasm) | ATP [cytosol] + H2O [cytosol] + Protoheme [cytosol] → ADP [cytosol] + H+ [cytosol] + Phosphate [cytosol] + Protoheme [periplasm] | several | 3.6.3.41 | CHCC5614_ID_8_122 | -
PHEt2rpp: L-phenylalanine reversible transport via proton symport (periplasm) | H+ [periplasm] + L-Phenylalanine [periplasm] ⇌ H+ [cytosol] + L-Phenylalanine [cytosol] | several | - | CHCC5614_ID_19_89 | -
PROabcpp: L-proline transport via ABC system (periplasm) | ATP [cytosol] + H2O [cytosol] + L-Proline [periplasm] → ADP [cytosol] + H+ [cytosol] + Phosphate [cytosol] + L-Proline [cytosol] | several | - | CHCC5614_ID_10_48 or CHCC5614_ID_19_92 | -
PROt2rpp: L-proline reversible transport via proton symport (periplasm) | H+ [periplasm] + L-Proline [periplasm] ⇌ H+ [cytosol] + L-Proline [cytosol] | several | - | CHCC5614_ID_27_35 | -
RIBabcpp: D-ribose transport via ABC system (periplasm) | ATP [cytosol] + H2O [cytosol] + D-Ribose [periplasm] → ADP [cytosol] + H+ [cytosol] + Phosphate [cytosol] + D-Ribose [cytosol] | several | 3.6.3.17 | CHCC5614_ID_5_17 or CHCC5614_ID_5_18 or CHCC5614_ID_66_11 or (CHCC5614_ID_5_18 and CHCC5614_ID_66_11) | -
SALCHS4abcpp: Salmochelin S4 transport via ABC system periplasm | ATP [cytosol] + H2O [cytosol] + Salmochelin-S4 [cytosol] → ADP [cytosol] + H+ [cytosol] + Phosphate [cytosol] + Salmochelin-S4 [periplasm] | several | - | CHCC5614_ID_52_41 | -
SPMDt3pp: Spermidine transport out via proton antiport (periplasm) | Spermidine [cytosol] + H+ [periplasm] → H+ [cytosol] + Spermidine [periplasm] | several | - | CHCC5614_ID_35_25 | -
TRPt2rpp: L-tryptophan reversible transport via proton symport (periplasm) | H+ [periplasm] + L-Tryptophan [periplasm] ⇌ H+ [cytosol] + L-Tryptophan [cytosol] | several | - | CHCC5614_ID_19_89 | -
TYRt2rpp: L-tyrosine reversible transport via proton symport (periplasm) | H+ [periplasm] + L-Tyrosine [periplasm] ⇌ H+ [cytosol] + L-Tyrosine [cytosol] | several | - | CHCC5614_ID_19_89 | -
UHBZ1t_pp: UHBZ1t LPAREN pp RPAREN | H+ [periplasm] + 4-Hydroxybenzoate [periplasm] ⇌ 4-Hydroxybenzoate [cytosol] + H+ [cytosol] | several | - | CHCC5614_ID_76_11 | -
UREAtpp: Urea transport via facilitate diffusion (periplasm) | Urea [periplasm] ⇌ Urea [cytosol] | several | - | - | -
VALt2rpp: L-valine reversible transport via proton symport (periplasm) | H+ [periplasm] + L-Valine [periplasm] ⇌ H+ [cytosol] + L-Valine [cytosol] | several | - | CHCC5614_ID_30_28 | -
VANKpp: Vanillateproton symport transport | H+ [periplasm] + Vanillate [periplasm] ⇌ H+ [cytosol] + Vanillate [cytosol] | several | - | CHCC5614_ID_76_11 | -
VNLNpp: Vanillinproton symport transport | H+ [periplasm] + Vanillin [periplasm] ⇌ H+ [cytosol] + Vanillin [cytosol] | several | - | CHCC5614_ID_76_11 | -
XYLabcpp: D-xylose transport via ABC system (periplasm) | ATP [cytosol] + H2O [cytosol] + D-Xylose [periplasm] → ADP [cytosol] + H+ [cytosol] + Phosphate [cytosol] + D-Xylose [cytosol] | several | - | CHCC5614_ID_34_3 | -
CD2t4pp: Cadmium (Cd+2) transport out via proton antiport (periplasm) | Cadmium [cytosol] + H+ [periplasm] + Potassium [periplasm] → H+ [cytosol] + Potassium [cytosol] + Cadmium [periplasm] | several | - | CHCC5614_ID_10_41 | -
NH4t4pp: Ammonium transport out via K+ antiport (periplasm) | Potassium [cytosol] + Ammonium [periplasm] → Ammonium [cytosol] + Potassium [periplasm] | several | - | - | -
COBALTt4pp: Cobalt transport out via proton antiporter (periplasm) | Co2+ [cytosol] + H+ [periplasm] + Potassium [periplasm] → H+ [cytosol] + Potassium [cytosol] + Co2+ [periplasm] | several | - | CHCC5614_ID_10_41 | -
FE2t4pp: Iron(II) transport out via antiport (periplasm) | Fe2+ [cytosol] + H+ [periplasm] + Potassium [periplasm] → H+ [cytosol] + Potassium [cytosol] + Fe2+ [periplasm] | several | - | CHCC5614_ID_10_41 | -
FE2Gabcpp: Iron (II) transport via ABC system (GTP) (periplasm) | GTP [cytosol] + H2O [cytosol] + Fe2+ [periplasm] → Fe2+ [cytosol] + GDP [cytosol] + H+ [cytosol] + Phosphate [cytosol] | several | - | CHCC5614_ID_13_126 | -
NI2t4pp: Nickel transport out via antiport (periplasm) | Nickel [cytosol] + H+ [periplasm] + Potassium [periplasm] → H+ [cytosol] + Potassium [cytosol] + Nickel [periplasm] | several | - | CHCC5614_ID_10_41 | -
ZN2t4pp: Zinc transport out via antiport (periplasm) | Zinc [cytosol] + H+ [periplasm] + Potassium [periplasm] → H+ [cytosol] + Potassium [cytosol] + Zinc [periplasm] | several | - | CHCC5614_ID_10_41 | -
CYSabc2pp: L-cysteine export via ABC system (cytoplasm to periplasm) | ATP [cytosol] + L-Cysteine [cytosol] + H2O [cytosol] → ADP [cytosol] + H+ [cytosol] + Phosphate [cytosol] + L-Cysteine [periplasm] | several | 3.6.3.21 | CHCC5614_ID_7_25 or (CHCC5614_ID_7_24 and CHCC5614_ID_7_25) | -
CYSabcpp: L-cysteine uptake via ABC system (periplasm) | ATP [cytosol] + H2O [cytosol] + L-Cysteine [periplasm] → ADP [cytosol] + L-Cysteine [cytosol] + H+ [cytosol] + Phosphate [cytosol] | several | 3.6.3.21 | CHCC5614_ID_37_23 and CHCC5614_ID_37_24 | -
GTHRDabc2pp: Glutathione export via ABC system (cytoplasm to periplasm) | ATP [cytosol] + Reduced glutathione [cytosol] + H2O [cytosol] → ADP [cytosol] + H+ [cytosol] + Phosphate [cytosol] + Reduced glutathione [periplasm] | several | - | CHCC5614_ID_52_42 or CHCC5614_ID_7_25 or (CHCC5614_ID_7_24 and CHCC5614_ID_7_25) | -
GTHRDabcpp: Reduced glutathione via ABC system (periplasm) | ATP [cytosol] + H2O [cytosol] + Reduced glutathione [periplasm] → ADP [cytosol] + Reduced glutathione [cytosol] + H+ [cytosol] + Phosphate [cytosol] | several | - | (CHCC5614_ID_13_129 and CHCC5614_ID_19_75) or (CHCC5614_ID_19_75 and CHCC5614_ID_71_6) | -
MELIBt2pp: Melibiose transport in via symport (periplasm) | H+ [periplasm] + Melibiose [periplasm] → H+ [cytosol] + Melibiose [cytosol] | several | - | CHCC5614_ID_29_59 or CHCC5614_ID_30_7 | -
MELIBt3ipp: Melibiose transport in via antiport (periplasm) | Melibiose [cytosol] + H+ [periplasm] → H+ [cytosol] + Melibiose [periplasm] | several | - | CHCC5614_ID_10_12 | -